# Taurine and hypotaurine metabolism - Aeromonas salmonicida O23A
KEGG pathway aeo00430
Organism: Aeromonas salmonicida O23A (Prokaryotes > Bacteria > other Gammaproteobacteria > Aeromonas)
Genes are placed on KEGG's reference pathway by orthology. The organism may not use every step.
Class: Metabolism > Metabolism of other amino acids

[Phosphate acetyltransferase-acetate kinase pathway, acetyl-CoA => acetate (module M00579, complete in this genome)]
Step 1: Acetyl-CoA <=> Acetyl phosphate. Acetyl-CoA + Orthophosphate <=> CoA + Acetyl phosphate (R00230, EC 2.3.1.8). Catalysed by phosphate acetyltransferase: O23A_p2775.
Step 2: Acetyl phosphate <=> Acetate. ATP + Acetate <=> ADP + Acetyl phosphate (R00315, EC 2.7.2.1). Catalysed by acetate kinase: O23A_p2774, O23A_p4406.

[Further reactions]
- L-Cysteate => Taurine. L-Cysteate <=> Taurine + CO2 (R01682, EC 4.1.1.15). Catalysed by glutamate decarboxylase: O23A_p4543.
- L-Glutamate => 2-Oxoglutarate. L-Glutamate + NAD+ + H2O <=> 2-Oxoglutarate + Ammonia + NADH + H+ (R00243, EC 1.4.1.2). Catalysed by glutamate dehydrogenase: O23A_p1387.
- Taurine => 5-L-Glutamyl-taurine. (5-L-Glutamyl)-peptide + Taurine <=> Peptide + 5-L-Glutamyl-taurine (R01687, EC 2.3.2.2). Catalysed by gamma-glutamyltranspeptidase / glutathione hydrolase: O23A_p2336.
- L-Alanine <=> Pyruvate. L-Alanine + NAD+ + H2O <=> Pyruvate + Ammonia + NADH + H+ (R00396, EC 1.4.1.1). Catalysed by alanine dehydrogenase: O23A_p3462.
- 3-Sulfino-L-alanine => Hypotaurine. 3-Sulfino-L-alanine <=> Hypotaurine + CO2 (R02466, EC 4.1.1.15). Catalysed by glutamate decarboxylase: O23A_p4543.

[Compounds on the reference map, across all species]
Pyruvate; Acetyl-CoA; L-Glutamate; 2-Oxoglutarate; Acetate; L-Alanine; Acetaldehyde; Sulfite; L-Cysteine; Acetyl phosphate; Taurine; L-Cysteate; Hypotaurine; Sulfoacetaldehyde; 3-Sulfino-L-alanine; Cysteamine; Taurocyamine; N-Phosphotaurocyamine; Taurocholate; 2-Hydroxyethanesulfonate; 5-L-Glutamyl-taurine; Aminoacetaldehyde; Sulfoacetate; Sulfoacetyl-CoA

[Modules complete in this genome]
- Phosphate acetyltransferase-acetate kinase pathway, acetyl-CoA => acetate (M00579)

[Related pathways]
- Cysteine and methionine metabolism; Cyanoamino acid metabolism; Glutathione metabolism; Pyruvate metabolism; Sulfur metabolism
